Pathway: Xylene degradation - Lysinibacillus sp. CD3-6
KEGG pathway lyc00622
Organism: Lysinibacillus sp. CD3-6 (Prokaryotes > Bacteria > Bacilli > Lysinibacillus)
Derived from the reference map by orthology, which does not show that the pathway is active here.
Class: Metabolism > Xenobiotics biodegradation and metabolism

[Reactions]
* 4-Methylbenzyl alcohol => p-Tolualdehyde. 4-Methylbenzyl alcohol + NAD+ <=> p-Tolualdehyde + NADH + H+ (R05282, EC 1.1.1.90). Catalysed by aryl-alcohol dehydrogenase: FH508_0002930.
* 2-Methylbenzyl alcohol => 2-Methylbenzaldehyde. 2-Methylbenzyl alcohol + NAD+ <=> 2-Methylbenzaldehyde + NADH + H+ (R05348, EC 1.1.1.90). Catalysed by aryl-alcohol dehydrogenase: FH508_0002930.
* 3-Methylbenzyl alcohol => 3-Methylbenzaldehyde. 3-Methylbenzyl alcohol + NAD+ <=> 3-Methylbenzaldehyde + NADH + H+ (R05347, EC 1.1.1.90). Catalysed by aryl-alcohol dehydrogenase: FH508_0002930.
* 2-Hydroxy-2,4-pentadienoate => 4-Hydroxy-2-oxopentanoate. 2-Hydroxy-2,4-pentadienoate + H2O <=> 4-Hydroxy-2-oxopentanoate (R02601, EC 4.2.1.80). Catalysed by 2-keto-4-pentenoate hydratase: FH508_0003690.
* 4-Hydroxy-2-oxopentanoate => Pyruvate + Acetaldehyde. Acetaldehyde + Pyruvate <=> 4-Hydroxy-2-oxopentanoate (R00750, EC 4.1.3.39). Catalysed by 4-hydroxy 2-oxovalerate aldolase: dmpG (FH508_0003700).
* Acetaldehyde <=> Acetyl-CoA. Acetaldehyde + CoA + NAD+ <=> Acetyl-CoA + NADH + H+ (R00228, EC 1.2.1.10). Catalysed by acetaldehyde dehydrogenase: FH508_0003695.
* 4-Methylcatechol => 2-Hydroxy-5-methyl-cis,cis-muconic semialdehyde. 4-Methylcatechol + Oxygen <=> 2-Hydroxy-5-methyl-cis,cis-muconic semialdehyde (R05295, EC 1.13.11.2). Catalysed by catechol 2,3-dioxygenase: FH508_0020365, FH508_0021880.
* 2-Hydroxy-5-methyl-cis,cis-muconic semialdehyde => 2-Hydroxy-5-methyl-cis,cis-muconate. 2-Hydroxy-5-methyl-cis,cis-muconic semialdehyde + NAD+ + H2O <=> 2-Hydroxy-5-methyl-cis,cis-muconate + NADH + H+ (R05353, EC 1.2.1.85). Catalysed by aminomuconate-semialdehyde/2-hydroxymuconate-6-semialdehyde dehydrogenase: FH508_0003685.
* 2-Hydroxy-5-methyl-cis,cis-muconate <=> 2-Oxo-5-methyl-cis-muconate (R05389, EC 5.3.2.6). Catalysed by 4-oxalocrotonate tautomerase: FH508_0002450.
* 2-Oxo-5-methyl-cis-muconate => 2-Hydroxy-cis-hex-2,4-dienoate. 2-Oxo-5-methyl-cis-muconate <=> 2-Hydroxy-cis-hex-2,4-dienoate + CO2 (R05374, EC 4.1.1.77). Catalysed by 2-oxo-3-hexenedioate decarboxylase: FH508_0003705.
* 2,3-Dihydroxytoluene => 2-Hydroxy-6-keto-2,4-heptadienoate. 2,3-Dihydroxytoluene + Oxygen <=> 2-Hydroxy-6-keto-2,4-heptadienoate (R04089, EC 1.13.11.2). Catalysed by catechol 2,3-dioxygenase: FH508_0020365, FH508_0021880.

[Modules complete in this genome]
* Catechol meta-cleavage, catechol => acetyl-CoA / 4-methylcatechol => propanoyl-CoA (M00569)
